AGORA2 Streptococcus sanguinis SK150: Drug metabolism
Organism: Streptococcus sanguinis SK150
4 reactions and 2 genes.

reaction | equation | compartment | EC | gene rule | PMID
Chloramphenicol Microbiota nitroreduction | Chloramphenicol + H+ + NADPH <=> H2O + NADP+ + Nitrosochloramphenicol | cytosol | - | 888811.3.1176.peg | -
Clonazepam Microbiota nitroreduction | Clonazepam + 3 H+ + 3 NADPH <=> 7-Aminoclonazepam + 2 H2O + 3 NADP+ | cytosol | - | 888811.3.1176.peg | -
Cytidine Deaminase (Gemcitabine) | Gemcitabine + H2O + H+ => 2,2-Difluorodeoxyuridine + Ammonium | cytosol | - | 888811.3.1406.peg | -
Nitrazepam Microbiota nitroreduction | 3 H+ + 3 NADPH + Nitrazepam, Benzalin, Neozepam <=> 7-Amino Nitrozepam + 2 H2O + 3 NADP+ | cytosol | - | 888811.3.1176.peg | -

Genes: 888811.3.1176.peg, 888811.3.1406.peg